SRR9274673.asm1 (Gibbons-Lab/2021_microbiome_course_data): Glyoxylate Metabolism
Organism: an organism or community that the file does not name
5 reactions and 4 genes.
The model file names no subsystems; reactions are grouped by the subsystem or pathway that their identifiers have in BiGG, VMH, KEGG or MetaCyc, so a group may be only a fragment of its pathway.

reaction | equation | compartment | EC | gene rule | PMID
Dehydroglycine Hydratase | Dehydroglycine + H2O + H+ => Glyoxylate + Ammonium | cytosol | - | none (spontaneous) | -
Glyoxalate carboligase | 2 Glyoxylate + H+ => 2-Hydroxy-3-oxopropanoate + CO2 | cytosol | 4.1.1.47 | k141_303_43 | -
Glycolate dehydrogenase (NAD) | Glyoxylate + H+ + Nicotinamide adenine dinucleotide - reduced => Glycolate + Nicotinamide adenine dinucleotide | cytosol | 1.1.1.26, 1.1.1.29, 1.1.1.79 | k141_62_220 or k141_75_6 | -
Glycolate dehydrogenase (NADP) | Glyoxylate + H+ + Nicotinamide adenine dinucleotide phosphate - reduced => Glycolate + Nicotinamide adenine dinucleotide phosphate | cytosol | 1.1.1.79 | k141_62_220 or k141_75_6 | -
Glycerate kinase | ATP + (R)-Glycerate => 3-Phospho-D-glycerate + ADP + H+ | cytosol | 2.7.1.31 | k141_123_98 | -